KBase model GCF_000007825.1, a genome-scale metabolic model of Bacillus cereus ATCC 14579: subsystems with one or two reactions
The model file names no subsystems; reactions are grouped by the subsystem or pathway that their identifiers have in BiGG, VMH, KEGG or MetaCyc, so a group may be only a fragment of its pathway.

Biosynthesis of siderophore group nonribosomal peptides
- H2O + Isochorismate => Pyruvate + 2,3-Dihydroxy-2,3-dihydrobenzoate in the cytosol. Isochorismate pyruvate-hydrolase (EC 3.3.2.1), encoded by BC1594 and BC2948 and BC4255 and BC2640 and BC2947 and BC0345 and BC3243.
- Isochorismate => Pyruvate + SALC in the cytosol. isochorismate pyruvate-lyase (salicylate-forming) (EC 4.2.99.21), encoded by BC4205.

Benzoate degradation
- NADP + (S)-3-Hydroxybutyryl-CoA <=> NADPH + H+ + Acetoacetyl-CoA in the cytosol. (S)-3-Hydroxybutanoyl-CoA:NADP+ oxidoreductase (EC 1.1.1.157), encoded by BC5343.
- 2-Hydroxymuconate => 4-Oxalocrotonate in the cytosol. 4-oxalocrotonate tautomerase (EC 5.3.2.-, 5.3.2.6), encoded by BC3394 and BC5378.

S-adenosyl-L-methionine cycle I
- S-Ribosylhomocysteine => Homocysteine + 4-5-dihydroxy-2-3-pentanedione in the cytosol. S-ribosylhomocysteine lyase (EC 4.4.1.21), encoded by BC4789.

glycerol-3-phosphate to cytochrome bo oxidase electron transfer
- Glycerol-3-phosphate + Ubiquinone-8 => Glycerone-phosphate + Ubiquinol-8 in the cytosol. sn-glycerol 3-phosphate:ubiquinone-8 oxidoreductase (EC 1.1.5.3, 1.1.99.5), encoded by BC1036.
- Glycerol-3-phosphate + 2-Demethylmenaquinone 8 => Glycerone-phosphate + 2-Demethylmenaquinol 8 in the cytosol. anaerobic glycerol-3-phosphate dehydrogenase (EC 1.1.5.3, 1.1.99.5), encoded by BC1036.

(aminomethyl)phosphonate degradation
- H2O + PPi => 2 Phosphate + H+ in the cytosol. diphosphate phosphohydrolase (EC 3.6.1.1), encoded by BC2826.

Methionine Metabolism
- L-Serine + Homocysteine <=> H2O + Cystathionine in the cytosol. L-Serine hydro-lyase (adding homocysteine) (EC 4.2.1.22), encoded by BC4367.

Cysteine Metabolism
- H2S2O3 + O-Acetyl-L-serine + trdrd => Acetate + H+ + Sulfite + L-Cysteine + trdox in the cytosol. O3-acetyl-L-serine:thiosulfate 2-amino-2-carboxyethyltransferase (reducing, L-cysteine-forming) (EC 2.5.1.47, 2.5.1.49), encoded by BC0075 and BC1763.

Ascorbate and aldarate metabolism
- O2 + L-Gulonolactone => H2O2 + L-xylo-Hexulonolactone in the cytosol. L-gulono-1,4-lactone:oxygen 2-oxidoreductase (EC 1.1.3.8), encoded by BC0672.
- L-Ascorbate + H+ <=> L-xylo-Hexulonolactone in the cytosol. rxn00449 (EC 1.1.3.8), encoded by BC0672.

Taurine and hypotaurine metabolism
- ATP + Acetate <=> ADP + Acetylphosphate in the cytosol. ATP:acetate phosphotransferase (EC 2.7.2.1, 2.7.2.15), encoded by BC4637.
- Phosphate + Acetyl-CoA <=> CoA + Acetylphosphate in the cytosol. acetyl-CoA:phosphate acetyltransferase (EC 2.3.1.8), encoded by BC5387.

spermine and spermidine degradation I
- Acetyl-CoA + Spermidine => CoA + H+ + N1-Acetylspermidine in the cytosol. Spermidine acetyltransferase (EC 2.3.1.57), encoded by BC5073.

Purine and Pyrimidine Biosynthesis
- S-Dihydroorotate + Menaquinone 8 => Orotate + Menaquinol 8 in the cytosol. dihydroorotic acid (menaquinone-8) (EC 1.3.3.1), encoded by BC3884 and BC3885.

Naphthalene degradation
- Fumarate + 2-Methylnaphthalene => Naphthyl-2-methyl-succinic acid in the cytosol. rxn04712 (EC 4.1.99.-), encoded by BC4205.
- Succinyl-CoA + Naphthyl-2-methyl-succinic acid <=> Succinate + Naphthyl-2-methyl-succinyl-CoA in the cytosol. rxn04713 (EC 2.8.3.-), encoded by BC2246 and BC2247.

poly(ribitol phosphate) wall teichoic acid biosynthesis I (B. subtilis)
- UDP-N-acetyl-D-mannosamine + Undecaprenyl diphospho N-acetyl-glucosamine <=> UDP + N-Acetyl-beta-D-mannosaminyl-1,4-N-acetyl-D- glucosaminyldiphosphoundecaprenol in the cytosol. UDP-N-acetyl-D-mannosamine:N-acetyl-beta-D-glucosaminyldiphosphoundecaprenol beta-1,4-N-acetylmannosaminyltransferase (EC 2.4.1.187), encoded by BC5419 and BC2869.

Phosphonate and phosphinate metabolism
- Pyruvate + Ciliatine <=> L-Alanine + Phosphonoacetaldehyde in the cytosol. (2-Aminoethyl)phosphonate:pyruvate aminotransferase (EC 2.6.1.37), encoded by BC1327.
- H2O + Phosphonoacetaldehyde => Phosphate + H+ + Acetaldehyde in the cytosol. 2-Phosphonoacetaldehyde phosphonohydrolase (EC 3.11.1.1), encoded by BC1326.

glycerol degradation I
- Glycerol [cytosol] <=> Glycerol [extracellular space]. glycerol transport in/out via diffusion reversible, encoded by BC1034.

Teichoic acid biosynthesis
- Isopentenyldiphosphate + all-trans-Hexaprenyl diphosphate => PPi + H+ + all-trans-Heptaprenyl diphosphate in the cytosol. trans-hexaprenyltranstransferase (EC 2.5.1.-, 2.5.1.30), encoded by BC1512 and BC1514.

superpathway of phospholipid biosynthesis I (bacteria)
- Glycerol-3-phosphate + strcoa => CoA + 1-octadecanoyl-sn-glycerol 3-phosphate in the cytosol. acyl-CoA:sn-glycerol-3-phosphate 1-O-acyltransferase (EC 2.3.1.15), encoded by BC3604 and BC3851.

Carbon fixation in photosynthetic organisms
- Sedoheptulose 1,7-bisphosphate <=> Glycerone-phosphate + D-Erythrose4-phosphate in the cytosol. Sedoheptulose 1,7-bisphosphate D-glyceraldehyde-3-phosphate-lyase (EC 4.1.2.-, 4.1.2.13), encoded by BC5335.
- D-fructose-6-phosphate + Glyceraldehyde3-phosphate <=> D-Xylulose5-phosphate + D-Erythrose4-phosphate in the cytosol. D-Fructose 6-phosphate:D-glyceraldehyde-3-phosphate glycolaldehyde transferase (EC 2.2.1.1), encoded by BC3682.

Aminobenzoate degradation
- H2O + Benzamide => NH3 + Benzoate in the cytosol. Acylamide aminohydrolase (EC 3.5.1.4), encoded by BC4034.
- H2O + 4-Nitrophenyl phosphate => Phosphate + PNP in the cytosol. 4-Nitrophenyl phosphate phosphohydrolase (EC 3.1.3.1, 3.1.3.2, 3.1.3.41), encoded by BC4343 and BC2986.

Pentose and glucuronate interconversions
- UTP + Glucose-1-phosphate <=> PPi + UDP-glucose in the cytosol. UTP:alpha-D-glucose-1-phosphate uridylyltransferase (EC 2.7.7.9), encoded by BC5275 and BC4918.
- NADP + L-Lyxitol <=> NADPH + H+ + L-Arabinose in the cytosol. L-Arabitol:NADP+ 1-oxidoreductase (EC 1.1.1.21), encoded by BC5057 and BC3392 and BC4097 and BC0217.

1,3-propanediol biosynthesis (engineered)
- D-Glucose [extracellular space] + H+ [extracellular space] <=> D-Glucose [cytosol] + H+ [cytosol]. D-glucose transport in via proton symport, encoded by BC3233 and BC3235 and BC3234.

Lipopolysaccharide biosynthesis
- H2O + D-Glycero-D-manno-heptose1-7-bisphosphate => Phosphate + D-Glycero-D-manno-heptose1-phosphate in the cytosol. D-glycero-beta-D-manno-heptose 1,7-bisphosphate 7-phosphohydrolase (EC 3.1.3.82), encoded by BC2182.

Lipoic acid metabolism
- ATP + Lipoate <=> PPi + Lipoyl-AMP in the cytosol. ATP:lipoate adenylyltransferase (EC 2.7.7.63), encoded by BC1086.

superoxide radicals degradation
- 2 H+ + 2 O2- => O2 + H2O2 in the cytosol. Superoxide:superoxide oxidoreductase (EC 1.15.1.1), encoded by (BC4272 and BC5445) or BC1468 or BC4907.

superpathway of chorismate metabolism
- H2O + GTP => Formate + H+ + 7,8-Dihydroneopterin 3'-triphosphate in the cytosol. GTP 7,8-8,9-dihydrolase (EC 3.5.4.16), encoded by BC1511.
- 1-4-Dihydroxy-2-naphthoate + Farnesylfarnesylgeraniol => CO2 + PPi + 2-Demethylmenaquinol 8 in the cytosol. 1,4-dihydroxy-2-naphthoate octaprenyltransferase (EC 2.5.1.74), no gene assigned.

TCA cycle VII (acetate-producers)
- L-Malate + Ubiquinone-8 => Oxaloacetate + Ubiquinol-8 in the cytosol. FAD-dependent malate dehydrogenase (EC 1.1.5.4, 1.1.99.16), encoded by BC2959.

Oxidoreduction of electron transfer metabolites
- NADH [cytosol] + 4.5 H+ [cytosol] + Ubiquinone-8 [cytosol] <=> NAD [cytosol] + 3.5 H+ [extracellular space] + Ubiquinol-8 [cytosol]. NADH dehydrogenase (ubiquinone-8 & 3.5 protons) (EC 1.6.5.3), encoded by BC2023 or (BC5298 and BC5299 and BC5295 and BC5291 and BC5296 and BC5293 and BC5294 and BC5300 and BC5292 and BC5297 and BC5301).

rubber biosynthesis
- Isopentenyldiphosphate + Farnesyldiphosphate => PPi + H+ + trans,trans,cis-Geranylgeranyl diphosphate in the cytosol. Farnesyl diphosphate:Isopentenyl diphosphate farnesyl cistransferase (EC 2.5.1.-), encoded by BC3821.

Alanine and Aspartate Metabolism
- H2O + FAD + H+ + D-Alanine <=> NH3 + Pyruvate + FADH2 in the cytosol. D-Amino acid dehydrogenase (EC 1.4.99.1), encoded by BC2723.

formaldehyde oxidation II (glutathione-dependent)
- NADP + S-(Hydroxymethyl)glutathione <=> NADPH + H+ + S-Formylglutathione in the cytosol. S-(hydroxymethyl)glutathione:NADP+ oxidoreductase (EC 1.1.1.284), encoded by BC3092.

Glutathione metabolism
- H2O + Cys-Gly <=> Glycine + L-Cysteine in the cytosol. L-cysteinylglycine dipeptidase (EC 3.4.11.1, 3.4.11.2, 3.4.11.23), encoded by (BC5356 and BC1568 and BC0153) or BC4921 or (BC3875 and BC4198) or BC2439.
- L-Glutamate + Cys-Gly => H2O + GSH in the cytosol. glutathione gamma-glutamylaminopeptidase (EC 2.3.2.2, 3.4.19.13), no gene assigned.

molybdenum cofactor biosynthesis
- H2O [cytosol] + ATP [cytosol] + Molybdate [extracellular space] => ADP [cytosol] + Phosphate [cytosol] + H+ [cytosol] + Molybdate [cytosol]. ATP phosphohydrolase (molybdate-importing) (EC 3.6.3.29, 3.A.1.8.-), encoded by BC0222.

heterolactic fermentation
- NAD + 6-Phospho-D-gluconate <=> NADH + CO2 + D-Ribulose5-phosphate in the cytosol. rxn11040 (EC 1.1.1.343, 1.1.1.44), encoded by BC2225 and BC3372.

ATP biosynthesis
- ADP [cytosol] + Phosphate [cytosol] + 4 H+ [extracellular space] <=> H2O [cytosol] + ATP [cytosol] + 3 H+ [cytosol]. F(1)-ATPase (EC 3.6.3.14, 7.1.2.2), encoded by BC5306 and BC5307 and BC3354 and BC5305 and BC0977 and BC4763 and BC5308 and BC5313 and BC5309.

Carbohydrates and related molecules
- H2O + Salicin-6P => D-glucose-6-phosphate + Saligenin in the cytosol. 6-phospho-beta-glucosidase, encoded by BC5209.

adenosylcobalamin biosynthesis II (aerobic)
- S-Adenosyl-L-methionine + UroporphyrinogenIII <=> S-Adenosyl-homocysteine + H+ + Precorrin 1 in the cytosol. S-adenosyl-L-methionine:uroporphyrinogen-III C-methyltransferase (EC 2.1.1.107), encoded by BC1426 and BC2134.
- S-Adenosyl-L-methionine + Precorrin 1 <=> S-Adenosyl-homocysteine + Precorrin 2 in the cytosol. S-adenosyl-L-methionine:precorrin-1 C-methyltransferase (EC 2.1.1.107), encoded by BC1426 and BC2134.

aerobic respiration I (cytochrome c)
- NADH + H+ + Ubiquinone-8 => NAD + Ubiquinol-8 in the cytosol. dihydronicotinamide adenine dinucleotide-coenzyme Q reductase (EC 1.6.5.2, 1.6.5.3, 1.6.5.9), encoded by (BC4925 and BC5061 and BC4938 and BC1246) or BC3142.
- Succinate + Ubiquinone-8 <=> Fumarate + Ubiquinol-8 in the cytosol. fumarate reductase complex (i.e. FRD, involved in anaerobic respiration, repressed in aerobic respiration) (EC 1.3.5.1, 1.3.99.1), encoded by BC4517 or BC4518 or (BC4517 and BC4516).

acetoin degradation
- NAD + CoA + ACTN <=> NADH + Acetyl-CoA + H+ + Acetaldehyde in the cytosol. acetyl-CoA:acetoin O-acetyltransferase (EC 2.3.1.190), encoded by BC2779 and BC2776 and BC2777 and BC2778.

ophiobolin F biosynthesis
- Isopentenyldiphosphate + Geranylgeranyl diphosphate => PPi + H+ + pendp in the cytosol. geranylgeranyl-diphosphate:isopentenyl-diphosphate transtransferase (EC 2.5.1.81), encoded by BC1514 or BC1512.

Synthesis and degradation of ketone bodies
- NAD + (R)-3-Hydroxybutanoate <=> NADH + H+ + Acetoacetate in the cytosol. (R)-3-Hydroxybutanoate:NAD+ oxidoreductase (EC 1.1.1.30), encoded by BC4030.
- HMG-CoA <=> Acetyl-CoA + Acetoacetate in the cytosol. (S)-3-hydroxy-3-methylglutaryl-CoA acetoacetate-lyase (acetyl-CoA-forming) (EC 4.1.3.4), encoded by BC2486.

enterobacterial common antigen biosynthesis
- UDP-N-acetylglucosamine + Undecaprenylphosphate <=> UMP + Undecaprenyl diphospho N-acetyl-glucosamine in the cytosol. UDP-N-acetyl-D-glucosamine:undecaprenyl-phosphate N-acetyl-D-glucosamine phosphotransferase (EC 2.7.8.33), encoded by BC5203.

Quinone Biosynthesis
- Isopentenyldiphosphate + pendp => PPi + H+ + all-trans-Hexaprenyl diphosphate in the cytosol. PPTT (EC 2.5.1.-, 2.5.1.33), encoded by BC1514 or BC1512.

pyruvate to cytochrome bo oxidase electron transfer
- H2O + Pyruvate + Ubiquinone-8 => CO2 + Acetate + Ubiquinol-8 in the cytosol. pyruvic (cytochrome b1) dehydrogenase (EC 1.2.2.2, 1.2.5.1), encoded by BC2328.

long-chain fatty acid activation
- ATP + CoA + ocdca => PPi + AMP + H+ + strcoa in the cytosol. acyl-coenzyme A ligase (EC 6.2.1.3), encoded by BC4526 and BC1088 and BC3628 and BC0890 and BC3419.
- ATP + CoA + Myristic acid => PPi + AMP + H+ + Myristoyl-CoA in the cytosol. acyl-coenzyme A ligase (EC 6.2.1.3), encoded by BC4526 and BC1088 and BC3628 and BC3419 and BC0890.

Methionine and cysteine metabolism
- Succinate + H+ + Cystathionine <=> L-Cysteine + O-Succinyl-L-homoserine in the cytosol. O-Succinyl-L-homoserine succinate-lyase (adding cysteine) (EC 2.5.1.48), encoded by BC4253.

Valine, leucine, and isoleucine metabolism
- NAD + 3-Hydroxyisobutyrate <=> NADH + H+ + 3-Oxo-2-methylpropanoate in the cytosol. 3-Hydroxy-2-methylpropanoate:NAD+ oxidoreductase (EC 1.1.1.31), encoded by BC2289 or BC5004.
- NAD + 2-Isopropylmalate => NADH + CO2 + 4MOP in the cytosol. 3-isopropylmalate dehydrogenase, no gene assigned.

Central Metabolism
- CO2 + H+ + Succinyl-CoA + Reducedferredoxin <=> CoA + 2-Oxoglutarate + Oxidizedferredoxin in the cytosol. 2-oxoglutarate synthase (rev) (EC 1.2.7.3), encoded by BC3774 or BC3773.

Carbon fixation pathways in prokaryotes
- Fumarate + FADH2 => FAD + Succinate + H+ in the cytosol. Succinate:(acceptor) oxidoreductase (EC 1.3.99.1), encoded by BC4517 and BC4518 and BC4516.

superpathway of cytosolic glycolysis (plants), pyruvate dehydrogenase and TCA cycle
- NAD + CoA + 2-Oxoglutarate <=> NADH + CO2 + Succinyl-CoA in the cytosol. 2-Oxoglutarate dehydrogenase complex (EC 1.2.1.M9, 1.2.4.2, 1.8.1.4), encoded by BC1252 or BC1251.

Channel-type facilitator
- H+ [extracellular space] + K+ [cytosol] <=> H+ [cytosol] + K+ [extracellular space]. potassium transport out via proton antiport (EC 2.A.37.-.-), encoded by BC1310 or BC3978.

Styrene degradation
- H2O + Acrylamide => NH3 + Acrylate in the cytosol. AMID5 (EC 3.5.1.4), encoded by BC4034.

Nucleotide Metabolism
- AMP + Triphosphate <=> ADP + PPi in the cytosol. adenylate kinase (Inorganic triphosphate), encoded by BC0152.

arsenic detoxification (mammals)
- Arsenite [cytosol] <=> Arsenite [extracellular space]. arsenite transporter via uniport, encoded by BC5226 and BC3463 and BC4911.

superpathway of histidine, purine, and pyrimidine biosynthesis
- S-Dihydroorotate + Ubiquinone-8 => Orotate + Ubiquinol-8 in the cytosol. (S)-dihydroorotate:quinone oxidoreductase (EC 1.3.3.1, 1.3.5.2), encoded by BC3884 and BC3885.

Transport, Outer Membrane Porin
- K+ [extracellular space] <=> K+ [cytosol]. Potassium uptake (EC 1.A.1.-.-), encoded by BC5479 and BC2215.

sedoheptulose bisphosphate bypass
- ATP + Sedoheptulose7-phosphate <=> ADP + H+ + Sedoheptulose 1,7-bisphosphate in the cytosol. ATP:Sedoheptulose 7-phosphate 1-phosphotransferase (EC 2.7.1.11), encoded by BC4600.

pyruvate fermentation to ethanol II
- Pyruvate + H+ <=> CO2 + Acetaldehyde in the cytosol. pyruvate carboxy-lyase (acetaldehyde-forming) (EC 4.1.1.1), encoded by BC2433.

Transport, periplasmatic
- Phosphoenolpyruvate [cytosol] + CELB [extracellular space] <=> Pyruvate [cytosol] + cellobiose 6-phoshate [cytosol]. cellobiose transport via PEP:Pyr PTS, encoded by (BC5210 and BC5215 and BC5216 and BC0807 and BC5211 and BC0809) or (BC0808 and BC5217).

Fatty acid activation
- ATP + CoA + octadecenoate => PPi + AMP + Octadecenoyl-CoA in the cytosol. fatty-acid--CoA ligase (octadecenoate), encoded by BC4526 and BC1088 and BC3628 and BC0890 and BC3419.

Fatty acid synthesis
- 15 NADPH + Acetyl-CoA + 22 H+ + 8 Malonyl-CoA => 7 H2O + 15 NADP + 9 CoA + 8 CO2 + octadecenoate in the cytosol. b-ketoacyl synthetase (n-C18:1), no gene assigned.

trehalose biosynthesis I
- UDP + Trehalose 6-phosphate => UDP-glucose + D-glucose-6-phosphate in the cytosol. UDPglucose:D-glucose-6-phosphate 1-alpha-D-glucosyltransferase (EC 2.4.1.15), no gene assigned.

L-lysine biosynthesis I
- Pyruvate + L-Aspartate4-semialdehyde => 2 H2O + H+ + Dihydrodipicolinate in the cytosol. L-Aspartate-4-semialdehyde hydro-lyase (adding pyruvate and cyclizing) (EC 4.2.1.52), no gene assigned.